BiGGr 562_30373: Cofactor and Prosthetic Group Biosynthesis
Organism: Escherichia coli (genome 562.30373)
145 reactions and 132 genes.
The model file names no subsystems; reactions are grouped by the subsystem or pathway that their identifiers have in BiGG, VMH, KEGG or MetaCyc, so a group may be only a fragment of its pathway.

reaction | equation | compartment | EC | gene rule | PMID
DB4PS: 3,4-Dihydroxy-2-butanone-4-phosphate synthase | D-ribulose 5-phosphate(2-) => (2S)-2-hydroxy-3-oxobutyl phosphate(2-) + formate + hydron | cytosol | 4.1.99.12 | APNONMDG_00666 | -
APRAUR: 5-amino-6-(5-phosphoribosylamino)uracil reductase | 5-amino-6-(5-phospho-D-ribosylamino)uracil(2-) + hydron + NADPH(4-) => 5-amino-6-(5-phosphoribitylamino)uracil(2-) + NADP(3-) | cytosol | 1.1.1.193 | APNONMDG_03200 | -
PMDPHT: pyrimidine phosphatase | 5-amino-6-(5-phosphoribitylamino)uracil(2-) + H2O => 5-amino-6-(D-ribitylamino)uracil + phosphate | cytosol | 3.1.3.-, 3.1.3.104 | APNONMDG_02728 or APNONMDG_04127 | -
GTHOr: glutathione oxidoreductase | glutathione disulfide(2-) + hydron + NADPH(4-) <=> 2 glutathionate(1-) + NADP(3-) | cytosol | 1.8.1.7 | APNONMDG_00205 | -
FALGTHLs: formaldehyde glutathione ligase (spontaneous) | formaldehyde + glutathionate(1-) <=> S-(hydroxymethyl)glutathione(1-) | cytosol | 4.4.1.22 | none (spontaneous) | -
FALDH2: formaldehyde dehydrogenase | S-(hydroxymethyl)glutathione(1-) + NAD(1-) <=> S-formylglutathionate(1-) + hydron + NADH(2-) | cytosol | 1.1.1, 1.1.1.284 | APNONMDG_03254 | -
SFGTHi: S-Formylglutathione hydralase | S-formylglutathionate(1-) + H2O => formate + glutathionate(1-) + hydron | cytosol | 3.1.2.12 | APNONMDG_01494 or APNONMDG_03255 | -
CPPPGO: coproporphyrinogen oxidase (O2 required) | coproporphyrinogen III(4-) + 2 hydron + dioxygen => 2 CO2 + 2 H2O + protoporphyrinogen(2-) | cytosol | 1.3.3.3 | APNONMDG_01227 | -
PPPGO: protoporphyrinogen oxidase (aerobic) | 1.5 dioxygen + protoporphyrinogen(2-) => 3 H2O + protoporphyrinate | cytosol | 1.3.3.4 | APNONMDG_04092 | -
FCLT: Ferrochelatase | iron(2+) + protoporphyrinate => 2 hydron + ferroheme b(2-) | cytosol | 4.99.1.1 | APNONMDG_03138 or APNONMDG_01232 or APNONMDG_02551 | -
UPPDC1: uroporphyrinogen decarboxylase (uroporphyrinogen III) | 4 hydron + uroporphyrinogen III(8-) => 4 CO2 + coproporphyrinogen III(4-) | cytosol | 4.1.1.37 | APNONMDG_03945 | -
CPPPGO2: Oxygen Independent coproporphyrinogen-III oxidase | 2 (S)-S-adenosyl-L-methionine + coproporphyrinogen III(4-) => 2 CO2 + 2 5'-deoxyadenosine + 2 L-methionine + protoporphyrinogen(2-) | cytosol | 1.3.98.3, 1.3.99.22 | APNONMDG_04075 | -
5DOAN: 5'-deoxyadenosine nuclosidase | 5'-deoxyadenosine + H2O => 5-deoxy-D-ribose + adenine | cytosol | - | APNONMDG_03424 | -
PPPGO3: protoporphyrinogen oxidase (anaerobic) | 3 fumarate(2-) + protoporphyrinogen(2-) => protoporphyrinate + 3 succinate(2-) | cytosol | 1.3.3.4 | APNONMDG_04092 | -
TMPPP: thiamine-phosphate diphosphorylase | 4-amino-2-methyl-5-diphosphonatooxymethylpyrimidine(3-) + 4-methyl-5-(2-phosphonatooxyethyl)thiazole(2-) + hydron => diphosphate(3-) + thiamine(1+) monophosphate(2-) | cytosol | 2.5.1.3 | APNONMDG_03949 | -
SERASr: (L-seryl)adenylate synthase | ATP(4-) + hydron + L-serine <=> diphosphate(3-) + L-seryl-AMP | cytosol | - | APNONMDG_03049 | -
ENTCS: enterochelin synthase | 3 2,3-dihydroxybenzoyl 5'-adenylate(1-) + 3 L-seryl-AMP => 6 adenosine 5'-monophosphate(2-) + enterobactin + 9 hydron | cytosol | - | APNONMDG_03053 | -
PPCDC: phosphopantothenoylcysteine decarboxylase | N-[(R)-4-phosphonatopantothenoyl]-L-cysteinate(3-) + hydron => CO2 + D-pantetheine 4'-phosphate(2-) | cytosol | 4.1.1.36 | APNONMDG_00075 | -
PTPATi: pantetheine-phosphate adenylyltransferase | ATP(4-) + hydron + D-pantetheine 4'-phosphate(2-) => 3'-dephospho-CoA(2-) + diphosphate(3-) | cytosol | 2.7.7.3 | APNONMDG_00080 | -
DPCOAK: dephospho-CoA kinase | ATP(4-) + 3'-dephospho-CoA(2-) => ADP(3-) + coenzyme A(4-) + hydron | cytosol | 2.7.1.24 | APNONMDG_03481 | -
ThDPAT: ThDP adenylyl transferase | ADP(3-) + hydron + thiamine(1+) diphosphate(3-) => adenosine thiamine triphosphate(2-) + phosphate | cytosol | 2.7.7 | - | -
SUCBZL: o-succinylbenzoate-CoA ligase | ATP(4-) + coenzyme A(4-) + 2-succinatobenzoate => adenosine 5'-monophosphate(2-) + diphosphate(3-) + 4-(2-carboxyphenyl)-4-oxobutanoyl-CoA(5-) | cytosol | 6.2.1.26 | APNONMDG_01384 | -
DHNCOAS: 1,4-dihydroxy-2-napthoyl-CoA synthase | hydron + 4-(2-carboxyphenyl)-4-oxobutanoyl-CoA(5-) => 1,4-dihydroxy-2-naphthoyl-CoA(4-) + H2O | cytosol | - | APNONMDG_01382 | -
DHNCOAT: 1,4-dihydroxy-2-napthoyl-CoA thioesterase | 1,4-dihydroxy-2-naphthoyl-CoA(4-) + H2O => coenzyme A(4-) + 1,4-dihydroxy-2-naphthoate + hydron | cytosol | - | APNONMDG_01940 | -
DHNAOT4: 1,4-dihydroxy-2-naphthoate octaprenyltransferase | 1,4-dihydroxy-2-naphthoate + hydron + all-trans-octaprenyl diphosphate(3-) => 2-demethylmenaquinol-8 + CO2 + diphosphate(3-) | cytosol | 2.5.1.74 | APNONMDG_04011 | -
AMMQLT8: S-adenosylmethione:2-demthylmenaquinole methyltransferase (menaquinone 8) | 2-demethylmenaquinol-8 + (S)-S-adenosyl-L-methionine => S-adenosyl-L-homocysteine zwitterion + hydron + menaquinol-8 | cytosol | 2.1.1.163 | APNONMDG_04107 | -
NMNAT: nicotinamide-nucleotide adenylyltransferase | ATP(4-) + hydron + NMN(-) => NAD(1-) + diphosphate(3-) | cytosol | 2.7.7.1, 2.7.7.18 | APNONMDG_03595 or APNONMDG_02994 | -
NADK: NAD kinase | ATP(4-) + NAD(1-) => ADP(3-) + hydron + NADP(3-) | cytosol | 2.7.1.23 | APNONMDG_01054 | -
DHBD: 2,3-dihydro-2,3-dihydroxybenzoate dehydrogenase | 2,3-dihydroxy-2,3-dihydrobenzoate + NAD(1-) <=> 2,3-dihydroxybenzoate + hydron + NADH(2-) | cytosol | 1.3.1.28 | APNONMDG_03039 | -
DHBS: 2,3-dihydroxybenzoate adenylate synthase | 2,3-dihydroxybenzoate + ATP(4-) + hydron => 2,3-dihydroxybenzoyl 5'-adenylate(1-) + diphosphate(3-) | cytosol | 2.7.7.58 | APNONMDG_03041 | -
DXPS: 1-deoxy-D-xylulose 5-phosphate synthase | glyceraldehyde 3-phosphate(2-) + hydron + pyruvate => CO2 + 1-deoxy-D-xylulose 5-phosphate(2-) | cytosol | 2.2.1.7 | APNONMDG_03194 | -
DXPRIi: 1-deoxy-D-xylulose reductoisomerase | 1-deoxy-D-xylulose 5-phosphate(2-) + hydron + NADPH(4-) => 2-C-methyl-D-erythritol 4-phosphate(2-) + NADP(3-) | cytosol | 1.1.1.267 | APNONMDG_03411 | -
MEPCT: 2-C-methyl-D-erythritol 4-phosphate cytidylyltransferase | 2-C-methyl-D-erythritol 4-phosphate(2-) + CTP(4-) + hydron => 4-CDP-2-C-methyl-D-erythritol(2-) + diphosphate(3-) | cytosol | 2.7.7.60 | APNONMDG_00955 | -
CDPMEK: 4-(cytidine 5'-diphospho)-2-C-methyl-D-erythritol kinase | 4-CDP-2-C-methyl-D-erythritol(2-) + ATP(4-) => 4-CDP-2-C-methyl-D-erythritol 2-phosphate(4-) + ADP(3-) + hydron | cytosol | 2.7.1.148 | APNONMDG_02398 | -
MECDPS: 2-C-methyl-D-erythritol 2,4-cyclodiphosphate synthase | 4-CDP-2-C-methyl-D-erythritol 2-phosphate(4-) => 2-C-methyl-D-erythritol 2,4-cyclic diphosphate(2-) + cytidine 5'-monophosphate(2-) | cytosol | 4.6.1.12 | APNONMDG_00956 | -
NNDPR: nicotinate-nucleotide diphosphorylase (carboxylating) | 2 hydron + 5-O-phosphonato-alpha-D-ribofuranosyl diphosphate(5-) + quinolinate(2-) => CO2 + nicotinate D-ribonucleotide(2-) + diphosphate(3-) | cytosol | 2.4.2.19 | APNONMDG_03476 | -
NNDMBRT: Nicotinate-nucleotide dimethylbenzimidazole phosphoribosyltransferase | 5,6-dimethylbenzimidazole + nicotinate D-ribonucleotide(2-) => alpha-ribazole 5'-phosphate(2-) + hydron + nicotinate | cytosol | 2.4.2.21 | APNONMDG_01643 | -
RZ5PP: alpha-ribazole 5-phosphate phosphatase | alpha-ribazole 5'-phosphate(2-) + H2O => phosphate + alpha-ribazole | cytosol | 3.1.3.73 | APNONMDG_02995 | -
ADOCBLS: Adenosylcobalamin 5'-phosphate synthase | adenosylcobinamide guanosyl diphosphate(1-) + alpha-ribazole => cobamamide + guanosine 5'-monophosphate(2-) + hydron | cytosol | 2.7.8.26 | APNONMDG_01642 | -
CBLAT: cob(I)alamin adenosyltransferase | ATP(4-) + cob(I)alamin(1-) + hydron <=> cobamamide + triphosphate(4-) | cytosol | 2.5.1.17 | APNONMDG_02333 | -
CBIAT: Cobinamide adenyltransferase | ATP(4-) + cobinamide + hydron <=> adenosylcobinamide + triphosphate(4-) | cytosol | 2.5.1.17 | APNONMDG_02333 | -
ADOCBIK: Adenosyl cobinamide kinase | adenosylcobinamide + ATP(4-) => adenosylcobinamide phosphate(1-) + ADP(3-) + hydron | cytosol | 2.7.1.156 | APNONMDG_01641 | -
ACBIPGT: Adenosyl cobinamide phosphate guanyltransferase | adenosylcobinamide phosphate(1-) + GTP(4-) + hydron => adenosylcobinamide guanosyl diphosphate(1-) + diphosphate(3-) | cytosol | 2.7.7.62 | APNONMDG_01641 | -
OPHBDC: Octaprenyl-hydroxybenzoate decarboxylase | 4-hydroxy-3-octaprenylbenzoate + hydron => 2-octaprenylphenol + CO2 | cytosol | 4.1.1.98 | APNONMDG_01337 | -
OPHHX3: 2-Octaprenylphenol hydroxylase (anaerobic) | 2-octaprenylphenol + 2 ATP(4-) + 3 H2O + NAD(1-) => 3-(all-trans-octaprenyl)benzene-1,2-diol + 2 ADP(3-) + 3 hydron + NADH(2-) + 2 phosphate | cytosol | - | - | -
OHPHM: 2-octaprenyl-6-hydroxyphenol methylase | 3-(all-trans-octaprenyl)benzene-1,2-diol + (S)-S-adenosyl-L-methionine => 2-methoxy-6-(all-trans-octaprenyl)phenol + S-adenosyl-L-homocysteine zwitterion + hydron | cytosol | 2.1.1.222 | APNONMDG_01414 | -
OMPHHXy: 2-octaprenyl-6-methoxyphenol hydroxylase (NADPH) | 2-methoxy-6-(all-trans-octaprenyl)phenol + hydron + NADPH(4-) + dioxygen => 6-methoxy-2-octaprenylhydroquinone + H2O + NADP(3-) | cytosol | - | APNONMDG_00780 | -
OMBZLM: 2-Octaprenyl-6-methoxy-benzoquinol methylase | 6-methoxy-2-octaprenylhydroquinone + (S)-S-adenosyl-L-methionine => 5-methoxy-2-methyl-3-octaprenylhydroquinone + S-adenosyl-L-homocysteine zwitterion + hydron | cytosol | 2.1.1.201 | APNONMDG_04107 | -
OMMBLHX3: 2-Octaprenyl-3-methyl-6-methoxy-1,4-benzoquinol hydroxylase (anaerobic) | 5-methoxy-2-methyl-3-octaprenylhydroquinone + 2 ATP(4-) + 3 H2O + NAD(1-) => 3-demethylubiquinol-8 + 2 ADP(3-) + 3 hydron + NADH(2-) + 2 phosphate | cytosol | - | - | -
DMQMT: 3-Dimethylubiquinonol 3-methyltransferase | 3-demethylubiquinol-8 + (S)-S-adenosyl-L-methionine => S-adenosyl-L-homocysteine zwitterion + hydron + ubiquinol-8 | cytosol | 2.1.1.64 | APNONMDG_01414 | -
DMPPS: 1-hydroxy-2-methyl-2-(E)-butenyl 4-diphosphate reductase (dmpp) | (2E)-4-hydroxy-3-methylbut-2-enyl diphosphate(3-) + hydron + NADH(2-) => prenyl diphosphate(3-) + H2O + NAD(1-) | cytosol | 1.17.1.2 | APNONMDG_03552 | -
DMATT: dimethylallyltranstransferase | prenyl diphosphate(3-) + isopentenyl diphosphate(3-) => geranyl diphosphate(3-) + diphosphate(3-) | cytosol | 2.5.1.1 | APNONMDG_03193 | -
GRTT: geranyltranstransferase | geranyl diphosphate(3-) + isopentenyl diphosphate(3-) => 2-trans,6-trans-farnesyl diphosphate(3-) + diphosphate(3-) | cytosol | 2.5.1.10 | APNONMDG_03193 | -
UDCPDPS: Undecaprenyl diphosphate synthase | 2-trans,6-trans-farnesyl diphosphate(3-) + 8 isopentenyl diphosphate(3-) => 8 diphosphate(3-) + ditrans,polycis-undecaprenyl diphosphate(3-) | cytosol | 2.5.1, 2.5.1.31, 2.5.1. | APNONMDG_03410 | -
OCTDPS: Octaprenyl pyrophosphate synthase | 2-trans,6-trans-farnesyl diphosphate(3-) + 5 isopentenyl diphosphate(3-) => all-trans-octaprenyl diphosphate(3-) + 5 diphosphate(3-) | cytosol | 2.5.1.90 | APNONMDG_00523 | -
HBZOPT: Hydroxybenzoate octaprenyltransferase | 4-hydroxybenzoate + all-trans-octaprenyl diphosphate(3-) => 4-hydroxy-3-octaprenylbenzoate + diphosphate(3-) | cytosol | 2.5.1.39 | APNONMDG_03901 | -
IPDDI: isopentenyl-diphosphate D-isomerase | isopentenyl diphosphate(3-) <=> prenyl diphosphate(3-) | cytosol | 5.3.3.2 | APNONMDG_00798 | -
NADN: NAD nucleosidase | H2O + NAD(1-) => ADP-D-ribose(2-) + hydron + nicotinamide | cytosol | 3.2.2.5, 3.2.2.6, 3.5.1.- | - | -
IPDPS: 1-hydroxy-2-methyl-2-(E)-butenyl 4-diphosphate reductase (ipdp) | (2E)-4-hydroxy-3-methylbut-2-enyl diphosphate(3-) + hydron + NADH(2-) => H2O + isopentenyl diphosphate(3-) + NAD(1-) | cytosol | 1.17.1.2 | APNONMDG_03552 | -
PDX5PS: Pyridoxine 5'-phosphate synthase | 1-deoxy-D-xylulose 5-phosphate(2-) + NAD(1-) + 4-(phosphonatooxy)-L-threonine(2-) => CO2 + 2 H2O + hydron + NADH(2-) + pyridoxine 5'-phosphate(2-) + phosphate | cytosol | - | APNONMDG_01104 and APNONMDG_03529 | -
DHPPDA2: diaminohydroxyphosphoribosylaminopryrimidine deaminase (25drapp) | 2,5-diamino-6-(1-D-ribosylamino)pyrimidin-4(3H)-one 5'-phosphate(2-) + H2O + hydron => 5-amino-6-(5-phospho-D-ribosylamino)uracil(2-) + ammonium | cytosol | 3.5.4.26 | APNONMDG_03200 | -
ASP1DC: aspartate 1-decarboxylase | L-aspartate(1-) + hydron => beta-alanine + CO2 | cytosol | 4.1.1.11, 4.1.1.15 | APNONMDG_03454 | -
PANTS: pantothenate synthase | beta-alanine + ATP(4-) + (R)-pantoate => adenosine 5'-monophosphate(2-) + hydron + (R)-pantothenate + diphosphate(3-) | cytosol | 6.3.2.1 | APNONMDG_03452 | -
BSORy: Biotin sulfoxide reductase | biotinate sulfoxide(1-) + hydron + NADPH(4-) => biotinate + H2O + NADP(3-) | cytosol | 1.-.-.- | APNONMDG_00150 | -
NADPPPS: NADP phosphatase | H2O + NADP(3-) => NAD(1-) + phosphate | cytosol | 3.1.3.-, 3.1.3.1, 3.1.3.2 | - | -
E4PD: Erythrose 4-phosphate dehydrogenase | D-erythrose 4-phosphate(2-) + H2O + NAD(1-) <=> 4-O-phosphonato-D-erythronate(3-) + 2 hydron + NADH(2-) | cytosol | 1.2.1.72 | APNONMDG_00760 or APNONMDG_01846 or APNONMDG_02185 | -
PERD: Erythronate 4-phosphate (4per) dehydrogenase | 4-O-phosphonato-D-erythronate(3-) + NAD(1-) <=> hydron + NADH(2-) + (R)-3-hydroxy-2-oxo-4-(phosphonatoooxy)butanoate | cytosol | 1.1.1.290 | APNONMDG_01328 | -
BSORx: Biotin sulfoxide reductase | biotinate sulfoxide(1-) + hydron + NADH(2-) => biotinate + H2O + NAD(1-) | cytosol | - | APNONMDG_00150 | -
PDX5PO2: pyridoxine 5'-phosphate oxidase (anaerboic | NAD(1-) + pyridoxine 5'-phosphate(2-) => hydron + NADH(2-) + pyridoxal 5'-phosphate(2-) | cytosol | - | - | -
FLVR: flavin reductase | hydron + NADPH(4-) + riboflavin => NADP(3-) + 1,5-dihydroriboflavin | cytosol | 1.5.1.30, 1.5.1.41 | APNONMDG_04098 or (APNONMDG_00934 and APNONMDG_00935) | -
DHFR: dihydrofolate reductase | dihydrofolate(2-) + hydron + NADPH(4-) <=> NADP(3-) + (6S)-5,6,7,8-tetrahydrofolate(2-) | cytosol | 1.5.1.3 | APNONMDG_02028 or APNONMDG_03533 | -
DPR: 2-dehydropantoate 2-reductase | 2-dehydropantoate + hydron + NADPH(4-) => NADP(3-) + (R)-pantoate | cytosol | 1.1.1.169 | APNONMDG_03189 or APNONMDG_04164 | -
FLVRx: flavin reductase (NAD) | hydron + NADH(2-) + riboflavin => NAD(1-) + 1,5-dihydroriboflavin | cytosol | 1.5.1.36, 1.5.1.41 | APNONMDG_04098 | -
CDGR: 7-cyano-7-deazaguanine reductase | 3 hydron + 2 NADPH(4-) + 7-cyano-7-deazaguanine => 2 NADP(3-) + 7-ammoniomethyl-7-deazaguanine | cytosol | 1.7.1.13 | APNONMDG_03775 | -
CDGS: 7-deaza-7-carboxyguanine synthase | 5,6,7,8-tetrahydropterin-6-carboxylate + hydron => 7-carboxylato-7-deazaguanine + ammonium | cytosol | 4.3.99.3 | - | -
CCGS: 7-cyano-7-carbaguanine synthase | ATP(4-) + 7-carboxylato-7-deazaguanine + ammonium => ADP(3-) + H2O + hydron + phosphate + 7-cyano-7-deazaguanine | cytosol | 6.3.4.20 | APNONMDG_03170 | -
DHMPTR: Dihydromonapterin reductase | 7,8-dihydromonapterin + hydron + NADPH(4-) => NADP(3-) + tetrahydromonapterin | cytosol | - | APNONMDG_02028 | -
SEPHCHCS: 2-succinyl-5-enolpyruvyl-6-hydroxy-3-cyclohexene-1-carboxylate synthase | 2-oxoglutarate(2-) + hydron + isochorismate(2-) => (1R,2S,5S,6S)-2-(3-carboxylatopropanoyl)-5-[(1-carboxylatovinyl)oxy]-6-hydroxycyclohex-3-ene-1-carboxylate + CO2 | cytosol | 2.2.1.9 | APNONMDG_01380 | -
SHCHCS3: 2-succinyl-6-hydroxy-2,4-cyclohexadiene 1-carboxylate synthase | (1R,2S,5S,6S)-2-(3-carboxylatopropanoyl)-5-[(1-carboxylatovinyl)oxy]-6-hydroxycyclohex-3-ene-1-carboxylate => (1R,6R)-2-(3-carboxylatopropanoyl)-6-hydroxycyclohexa-2,4-diene-1-carboxylate + pyruvate | cytosol | 4.2.99.20 | APNONMDG_01381 | -
SUCBZS: O-succinylbenzoate-CoA synthase | (1R,6R)-2-(3-carboxylatopropanoyl)-6-hydroxycyclohexa-2,4-diene-1-carboxylate => H2O + 2-succinatobenzoate | cytosol | 4.2.1.113 | APNONMDG_01383 | -
OMMBLHXy: 2-Octaprenyl-3-methyl-6-methoxy-1,4-benzoquinol hydroxylase (NADPHl) | 5-methoxy-2-methyl-3-octaprenylhydroquinone + hydron + NADPH(4-) + dioxygen => 3-demethylubiquinol-8 + H2O + NADP(3-) | cytosol | - | APNONMDG_02970 | -
OPHHXy: 2-Octaprenylphenol hydroxylase (NADPH) | 2-octaprenylphenol + hydron + NADPH(4-) + dioxygen => 3-(all-trans-octaprenyl)benzene-1,2-diol + H2O + NADP(3-) | cytosol | - | APNONMDG_00781 | -
ALATA_L2: alanine transaminase | L-alanine + pyridoxal 5'-phosphate(2-) => pyridoxamine 5'-phosphate(1-) + pyruvate | cytosol | - | APNONMDG_02702 or APNONMDG_01117 | -
PYAM5PO: pyridoxamine 5'-phosphate oxidase | H2O + dioxygen + pyridoxamine 5'-phosphate(1-) => hydrogen peroxide + ammonium + pyridoxal 5'-phosphate(2-) | cytosol | 1.4.3.5 | APNONMDG_01991 | -
ALATA_D2: D-alanine transaminase | D-alanine + pyridoxal 5'-phosphate(2-) => pyridoxamine 5'-phosphate(1-) + pyruvate | cytosol | - | APNONMDG_01117 or APNONMDG_02702 | -
HYPOE: hypothetical enyme | H2O + pyridoxamine 5'-phosphate(1-) => phosphate + pyridoxaminium(1+) | cytosol | 3.1.3.74 | - | -
PYDXPP: Pyridoxal 5-phosphate phosphatase | H2O + pyridoxal 5'-phosphate(2-) => phosphate + pyridoxal | cytosol | 3.1.3.74 | APNONMDG_03168 or APNONMDG_04114 or APNONMDG_02868 or APNONMDG_02962 | -
OHPBAT: O-Phospho-4-hydroxy-L-threonine:2-oxoglutarate aminotransferase | L-glutamate(1-) + (R)-3-hydroxy-2-oxo-4-(phosphonatoooxy)butanoate <=> 2-oxoglutarate(2-) + 4-(phosphonatooxy)-L-threonine(2-) | cytosol | 2.6.1.52 | APNONMDG_02662 | -
PNTK: pantothenate kinase | ATP(4-) + (R)-pantothenate => (R)-4'-phosphonatopantothenate(3-) + ADP(3-) + hydron | cytosol | 2.7.1.33 | APNONMDG_03968 | -
PDXPP: Pyridoxine 5-phosphate phosphatase | H2O + pyridoxine 5'-phosphate(2-) => phosphate + pyridoxine | cytosol | 3.1.3.74 | APNONMDG_02868 | -
PYDXNK: pyridoxine kinase | ATP(4-) + pyridoxine => ADP(3-) + hydron + pyridoxine 5'-phosphate(2-) | cytosol | 2.7.1.35 | APNONMDG_01244 | -
PDX5POi: pyridoxine 5'-phosphate oxidase | dioxygen + pyridoxine 5'-phosphate(2-) => hydrogen peroxide + pyridoxal 5'-phosphate(2-) | cytosol | 1.4.3.5 | APNONMDG_01991 | -
NNAM: nicotinamidase | H2O + nicotinamide => nicotinate + ammonium | cytosol | 3.5.1.19 | APNONMDG_01855 | -
NAMNPP: nicotinic acid mononucleotide pyrophosphorylase | ATP(4-) + H2O + nicotinate + 5-O-phosphonato-alpha-D-ribofuranosyl diphosphate(5-) => ADP(3-) + nicotinate D-ribonucleotide(2-) + phosphate + diphosphate(3-) | cytosol | 6.3.4.21 | APNONMDG_02637 | -
THZPSN: thiazole phosphate synthesis | ATP(4-) + L-cysteine zwitterion + 1-deoxy-D-xylulose 5-phosphate(2-) + L-tyrosine => p-hydroxybenzyl alcohol + 4-methyl-5-(2-phosphonatooxyethyl)thiazole(2-) + L-alanine + adenosine 5'-monophosphate(2-) + CO2 + H2O + hydron + diphosphate(3-) | cytosol | - | APNONMDG_00607 | -
TPRDCOAS: triphosphoribosyl-dephospho-CoA synthase | ATP(4-) + 3'-dephospho-CoA(2-) => 2'-(5-triphosphoribosyl)-3'-dephospho-CoA(6-) + adenine | cytosol | 2.4.2.52 | APNONMDG_03021 | -
TMPK: thiamine-phosphate kinase | ATP(4-) + thiamine(1+) monophosphate(2-) => ADP(3-) + thiamine(1+) diphosphate(3-) | cytosol | 2.7.4.16 | APNONMDG_03197 | -
TDP: thiamin pyrophosphatase | H2O + thiamine(1+) diphosphate(3-) => hydron + phosphate + thiamine(1+) monophosphate(2-) | cytosol | 3.6.1, 3.6.1.-, 3.6.1.15 | APNONMDG_02448 | -
RBFSb: riboflavin synthase | 2 6,7-dimethyl-8-(1-D-ribityl)lumazine => 5-amino-6-(D-ribitylamino)uracil + riboflavin | cytosol | 2.5.1.9 | APNONMDG_01966 | -
HMPK1: hydroxymethylpyrimidine kinase (ATP) | 4-amino-5-hydroxymethyl-2-methylpyrimidine + ATP(4-) => 4-amino-2-methyl-5-phosphonatooxymethylpyrimidine(2-) + ADP(3-) + hydron | cytosol | 2.7.1.49 | APNONMDG_01544 or APNONMDG_01244 | -
PMPK: phosphomethylpyrimidine kinase | 4-amino-2-methyl-5-phosphonatooxymethylpyrimidine(2-) + ATP(4-) => 4-amino-2-methyl-5-diphosphonatooxymethylpyrimidine(3-) + ADP(3-) | cytosol | 2.7.4.7 | APNONMDG_01544 | -
2MAHMP: 2-Methyl-4-amino-5-hydroxymethylpyrimidine diphosphatase | 4-amino-2-methyl-5-diphosphonatooxymethylpyrimidine(3-) + H2O => 4-amino-2-methyl-5-phosphonatooxymethylpyrimidine(2-) + hydron + phosphate | cytosol | - | APNONMDG_03168 or APNONMDG_02448 | -
ICHORS: isochorismate synthase | chorismate(2-) <=> isochorismate(2-) | cytosol | 5.4.4.2 | APNONMDG_01379 | -
ICHORT: isochorismatase | H2O + isochorismate(2-) => 2,3-dihydroxy-2,3-dihydrobenzoate + pyruvate | cytosol | 3.3.2.1 | APNONMDG_03040 | -
G1SAT: glutamate-1-semialdehyde aminotransferase | (S)-4-amino-5-oxopentanoic acid <=> 5-aminolevulinic acid | cytosol | 5.4.3.8 | APNONMDG_03429 | -
PPBNGS: porphobilinogen synthase | 2 5-aminolevulinic acid => 2 H2O + hydron + porphobilinogen(1-) | cytosol | 4.2.1.24 | APNONMDG_03245 | -
HMBS: hydroxymethylbilane synthase | H2O + 4 porphobilinogen(1-) => preuroporphyrinogen(8-) + 4 ammonium | cytosol | 2.5.1.61, 4.3.1.8 | APNONMDG_04134 | -
UPP3S: uroporphyrinogen-III synthase | preuroporphyrinogen(8-) => H2O + uroporphyrinogen III(8-) | cytosol | 4.2.1.75 | APNONMDG_04135 | -
UPP3MT: uroporphyrinogen methyltransferase | 2 (S)-S-adenosyl-L-methionine + uroporphyrinogen III(8-) => 2 S-adenosyl-L-homocysteine zwitterion + precorrin-2(7-) + hydron | cytosol | 2.1.1.107 | APNONMDG_00340 | -
ADCS: 4-amino-4-deoxychorismate synthase | chorismate(2-) + L-glutamine => 4-amino-4-deoxychorismate(1-) + L-glutamate(1-) | cytosol | 2.6.1.85 | APNONMDG_01813 and APNONMDG_00348 | -
ADCL: 4-aminobenzoate synthase | 4-amino-4-deoxychorismate(1-) => 4-aminobenzoate + hydron + pyruvate | cytosol | 4.1.3.38 | APNONMDG_02486 or APNONMDG_03902 | -
DHPS2_1: dihydropteroate synthase | 4-aminobenzoate + (2-amino-4-hydroxy-7,8-dihydropteridin-6-yl)methyl diphosphate(3-) => 7,8-dihydropteroate + diphosphate(3-) | cytosol | 2.5.1.15 | APNONMDG_00533 | -
DHFS: dihydrofolate synthase | ATP(4-) + 7,8-dihydropteroate + L-glutamate(1-) => ADP(3-) + dihydrofolate(2-) + hydron + phosphate | cytosol | 6.3.2.12, 6.3.2.17 | APNONMDG_01333 | -
4ABZGLUH: p-aminobenzoyl-glutamate hydrolase | N-(4-aminobenzoyl)-L-glutamate + H2O <=> 4-aminobenzoate + L-glutamate(1-) | cytosol | - | APNONMDG_02260 and APNONMDG_02259 | -
GLUCYS: gamma-glutamylcysteine synthetase | ATP(4-) + L-cysteine zwitterion + L-glutamate(1-) => ADP(3-) + L-gamma-glutamyl-L-cysteinate(1-) + hydron + phosphate | cytosol | 6.3.2.2 | APNONMDG_01016 | -
GTHS: glutathione synthetase | ATP(4-) + L-gamma-glutamyl-L-cysteinate(1-) + glycine => ADP(3-) + glutathionate(1-) + hydron + phosphate | cytosol | 6.3.2.3 | APNONMDG_00740 | -
NMNDA: nicotinamide-nucleotide amidase | H2O + NMN(-) => ammonium + nicotinate D-ribonucleotide(2-) | cytosol | 3.5.1.42 | APNONMDG_01003 | -
NADS1: NAD synthase (nh3) | ATP(4-) + deamido-NAD(2-) + ammonium => adenosine 5'-monophosphate(2-) + hydron + NAD(1-) + diphosphate(3-) | cytosol | 6.3.1.5, 6.3.5.1 | APNONMDG_01883 | -
DXYLK: 1-Deoxy-D-xylulose kinase | ATP(4-) + 1-deoxy-D-xylulose => ADP(3-) + 1-deoxy-D-xylulose 5-phosphate(2-) + hydron | cytosol | 2.7.1 | APNONMDG_00135 | -
MOHMT: 3-methyl-2-oxobutanoate hydroxymethyltransferase | 3-methyl-2-oxobutanoate + H2O + (6R)-5,10-methylenetetrahydrofolate(2-) => 2-dehydropantoate + (6S)-5,6,7,8-tetrahydrofolate(2-) | cytosol | 2.1.2.11 | APNONMDG_03451 | -
TMK: thiamine kinase | ATP(4-) + thiamine(1+) => ADP(3-) + hydron + thiamine(1+) monophosphate(2-) | cytosol | 2.7.1.89 | APNONMDG_02476 | -
CHRPL: Chorismate pyruvate lyase | chorismate(2-) => 4-hydroxybenzoate + pyruvate | cytosol | 4.1.3.40 | APNONMDG_03902 or APNONMDG_02486 | -
ASPO3: L-aspartate oxidase | L-aspartate(1-) + ubiquinone-8 => hydron + iminoaspartate + ubiquinol-8 | cytosol | - | APNONMDG_01094 | -
QULNS_1: quinolinate synthase | glycerone phosphate(2-) + iminoaspartate => 2 H2O + phosphate + quinolinate(2-) | cytosol | 2.5.1.72 | APNONMDG_02884 | -
ASPO5: L-aspartate oxidase | L-aspartate(1-) + fumarate(2-) => hydron + iminoaspartate + succinate(2-) | cytosol | 1.5.99 | APNONMDG_01094 | -
ASPO4: L-aspartate oxidase | L-aspartate(1-) + menaquinone-8 => hydron + iminoaspartate + menaquinol-8 | cytosol | - | APNONMDG_01094 | -
ASPO6: L-aspartate oxidase | L-aspartate(1-) + dioxygen => hydrogen peroxide + hydron + iminoaspartate | cytosol | 1.4.3.16 | APNONMDG_01094 | -
DHBSH: 2,3-dihydroxybenzoylserine hydrolase | N-(2,3-dihydroxybenzoyl)-L-serinate + H2O => 2,3-dihydroxybenzoate + L-serine | cytosol | - | - | -
NMNN: NMN nucleosidase | H2O + NMN(-) => hydron + nicotinamide + D-ribofuranose 5-phosphate(2-) | cytosol | 3.2.2.14 | - | -
AMAOTr: adenosylmethionine-8-amino-7-oxononanoate transaminase | (8S)-8-amino-7-oxononanoic acid zwitterion + (S)-S-adenosyl-L-methionine <=> S-adenosyl-4-methylthio-2-oxobutanoate + (7R,8S)-7,8-diammoniononanoate | cytosol | 2.6.1.62 | APNONMDG_02800 | -
DBTS: dethiobiotin synthase | ATP(4-) + CO2 + (7R,8S)-7,8-diammoniononanoate => ADP(3-) + (4R,5S)-dethiobiotin(1-) + 3 hydron + phosphate | cytosol | 6.3.3.3 | APNONMDG_02796 | -
GTHRDHpp: glutathione hydralase (periplasmic) | glutathionate(1-) + H2O => L-cysteinylglycine zwitterion + L-glutamate(1-) | periplasm | 3.4.19, 3.4.19.13 | APNONMDG_00262 | -
MALCOAMT: Malonyl-CoA methyltransferase | (S)-S-adenosyl-L-methionine + malonyl-CoA(5-) => S-adenosyl-L-homocysteine zwitterion + malonyl-CoA methyl ester(4-) | cytosol | - | APNONMDG_02797 | -
TYRL: tyrosine lyase | (S)-S-adenosyl-L-methionine + NADPH(4-) + L-tyrosine => p-cresol + 5'-deoxyadenosine + dehydroglycinate + hydron + L-methionine + NADP(3-) | cytosol | 4.1.99.19 | APNONMDG_03952 | -
CXSAMS: carboxy-S-adenosyl-L-methionine synthase | (S)-S-adenosyl-L-methionine + prephenate(2-) => S-adenosyl-S-carboxymethyl-L-homocysteine dizwitterion + H2O + keto-phenylpyruvate | cytosol | - | APNONMDG_01753 | -
4HTHRK: 4-Hydroxy-L-threonine kinase | 4-hydroxy-L-threonine + ATP(4-) => ADP(3-) + hydron + 4-(phosphonatooxy)-L-threonine(2-) | cytosol | 2.7.1 | APNONMDG_03581 | -
GTPCII2: GTP cyclohydrolase II (25drapp) | GTP(4-) + 3 H2O => 2,5-diamino-6-(1-D-ribosylamino)pyrimidin-4(3H)-one 5'-phosphate(2-) + formate + 2 hydron + diphosphate(3-) | cytosol | 3.5.4.25 | APNONMDG_02323 | -
GTPDPK: GTP diphosphokinase | ATP(4-) + GTP(4-) => adenosine 5'-monophosphate(2-) + guanosine 3'-diphosphate 5'-triphosphate(7-) + hydron | cytosol | 2.7.6.5 | APNONMDG_00915 | -
GDPTPDP: guanosine 3'-diphosphate 5'-triphosphate 3'-diphosphatase | guanosine 3'-diphosphate 5'-triphosphate(7-) + H2O => GTP(4-) + diphosphate(3-) | cytosol | 3.1.7.2 | APNONMDG_00064 | -
GTPCI: GTP cyclohydrolase I | GTP(4-) + H2O => 7,8-dihydroneopterin 3'-triphosphate(4-) + formate + hydron | cytosol | 3.5.4.16 | APNONMDG_01495 | -
DNTPPA: Dihydroneopterin triphosphate pyrophosphatase | 7,8-dihydroneopterin 3'-triphosphate(4-) + H2O => 7,8-dihydroneopterin 3'-phosphate(2-) + hydron + diphosphate(3-) | cytosol | 3.6.1.67 | APNONMDG_01758 or APNONMDG_03484 | -
DHPTPE: dihydroneopterin triphosphate 2'-epimerase | 7,8-dihydroneopterin 3'-triphosphate(4-) <=> 7,8-dihydromonapterin 3-triphosphate(4-) | cytosol | 5.1.99. | APNONMDG_01345 | -
CPH4S: 6-carboxy-5,6,7,8-tetrahydropterin synthase | 7,8-dihydroneopterin 3'-triphosphate(4-) + H2O => acetaldehyde + 5,6,7,8-tetrahydropterin-6-carboxylate + hydron + triphosphate(4-) | cytosol | 4.1.2.50 | APNONMDG_00933 | -
PPGPPDP: guanosine-3',5'-bis(diphosphate) 3'-diphosphatase | H2O + guanosine 3',5'-bis(diphosphate)(6-) => GDP(3-) + diphosphate(3-) | cytosol | 3.1.7.2 | APNONMDG_00064 | -
GDPDPK: GDP diphosphokinase | ATP(4-) + GDP(3-) => adenosine 5'-monophosphate(2-) + hydron + guanosine 3',5'-bis(diphosphate)(6-) | cytosol | 2.7.6.5 | APNONMDG_00915 or APNONMDG_00064 | -

Genes: APNONMDG_02702, APNONMDG_01117, APNONMDG_03200, APNONMDG_00666, APNONMDG_01966, APNONMDG_02728, APNONMDG_04127, APNONMDG_01227, APNONMDG_00205, APNONMDG_03193, APNONMDG_04135, APNONMDG_03945, APNONMDG_03410, APNONMDG_03949, APNONMDG_00075, APNONMDG_01244, APNONMDG_01991, APNONMDG_02662, APNONMDG_03595, APNONMDG_02994, APNONMDG_01544, APNONMDG_01054, APNONMDG_01379, APNONMDG_01383, APNONMDG_03039, APNONMDG_03040, APNONMDG_03168, APNONMDG_04114, APNONMDG_02868, APNONMDG_02962, APNONMDG_03429, APNONMDG_03194, APNONMDG_02398, APNONMDG_00956, APNONMDG_03476, APNONMDG_01414, APNONMDG_00080, APNONMDG_03411, APNONMDG_02323, APNONMDG_01337, APNONMDG_01813, APNONMDG_00348, APNONMDG_02486, APNONMDG_03902, APNONMDG_02995, APNONMDG_00915, APNONMDG_03138, APNONMDG_01232, APNONMDG_02551, APNONMDG_03901, APNONMDG_03968, APNONMDG_00523, APNONMDG_03481, APNONMDG_03552, APNONMDG_01003, APNONMDG_01855, APNONMDG_03454, APNONMDG_02796, APNONMDG_01016, APNONMDG_01883, APNONMDG_01641, APNONMDG_01642, APNONMDG_03197, APNONMDG_00135, APNONMDG_01104, APNONMDG_03529, APNONMDG_03245, APNONMDG_03053, APNONMDG_03451, APNONMDG_02476, APNONMDG_03049, APNONMDG_00150, APNONMDG_01495, APNONMDG_01333, APNONMDG_01094, APNONMDG_00533, APNONMDG_02884, APNONMDG_02333, APNONMDG_02448, APNONMDG_04098, APNONMDG_00934, APNONMDG_00935, APNONMDG_00064, APNONMDG_01758, APNONMDG_03484, APNONMDG_03254, APNONMDG_01345, APNONMDG_04134, APNONMDG_00955, APNONMDG_02637, APNONMDG_02028, APNONMDG_03533, APNONMDG_01643, APNONMDG_00760, APNONMDG_01846, APNONMDG_02185, APNONMDG_03189, APNONMDG_04164, APNONMDG_02800, APNONMDG_00740, APNONMDG_04075, APNONMDG_04092, APNONMDG_01384, APNONMDG_03452, APNONMDG_00798, APNONMDG_00340, APNONMDG_03021, APNONMDG_03041, APNONMDG_04107, APNONMDG_01328, APNONMDG_03424, APNONMDG_01494, APNONMDG_03255, APNONMDG_04011, APNONMDG_00262, APNONMDG_02797, APNONMDG_03170, APNONMDG_03775, APNONMDG_00933, APNONMDG_01381, APNONMDG_00780, APNONMDG_02260, APNONMDG_02259, APNONMDG_01380, APNONMDG_01382, APNONMDG_01940, APNONMDG_03952, APNONMDG_01753, APNONMDG_03581, APNONMDG_02970, APNONMDG_00781, APNONMDG_00607